Metabolic pathways - Buttiauxella agrestis (part 3 of 10)
KEGG pathway bage01100
Organism: Buttiauxella agrestis (Prokaryotes > Bacteria > Enterobacteria > Buttiauxella)
Derived from the reference map by orthology, which does not show that the pathway is active here.
Only part of this genome's gene assignments is listed here.

## Riboflavin biosynthesis, plants and bacteria, GTP => riboflavin/FMN/FAD (module M00125, complete in this genome)
1) GTP <=> 2,5-Diamino-6-(5-phospho-D-ribosylamino)pyrimidin-4(3H)-one. GTP + 4 H2O <=> Formate + 2,5-Diamino-6-(5-phospho-D-ribosylamino)pyrimidin-4(3H)-one + 2 Orthophosphate (R00425, EC 3.5.4.25). Catalysed by GTP cyclohydrolase II: ribA (BADSM9389_20210).
2) 2,5-Diamino-6-(5-phospho-D-ribosylamino)pyrimidin-4(3H)-one <=> 5-Amino-6-(5'-phosphoribosylamino)uracil. 2,5-Diamino-6-(5-phospho-D-ribosylamino)pyrimidin-4(3H)-one + H2O <=> 5-Amino-6-(5'-phosphoribosylamino)uracil + Ammonia (R03459, EC 3.5.4.26). Catalysed by diaminohydroxyphosphoribosylaminopyrimidine deaminase / 5-amino-6-(5-phosphoribosylamino)uracil reductase: BADSM9389_32300.
3) 5-Amino-6-(5'-phosphoribosylamino)uracil <=> 5-Amino-6-(5'-phospho-D-ribitylamino)uracil. 5-Amino-6-(5'-phospho-D-ribitylamino)uracil + NADP+ <=> 5-Amino-6-(5'-phosphoribosylamino)uracil + NADPH + H+ (R03458, EC 1.1.1.193). Catalysed by diaminohydroxyphosphoribosylaminopyrimidine deaminase / 5-amino-6-(5-phosphoribosylamino)uracil reductase: BADSM9389_32300.
4) 5-Amino-6-(5'-phospho-D-ribitylamino)uracil <=> 5-Amino-6-(1-D-ribitylamino)uracil. 5-Amino-6-(5'-phospho-D-ribitylamino)uracil + H2O <=> 5-Amino-6-(1-D-ribitylamino)uracil + Orthophosphate (R07280, EC 3.1.3.104). Catalysed by FMN hydrolase / 5-amino-6-(5-phospho-D-ribitylamino)uracil phosphatase: BADSM9389_27980; FMN hydrolase / 5-amino-6-(5-phospho-D-ribitylamino)uracil phosphatase: BADSM9389_39870.
5) New starting compound: D-Ribulose 5-phosphate <=> L-3,4-Dihydroxybutan-2-one 4-phosphate. D-Ribulose 5-phosphate <=> L-3,4-Dihydroxybutan-2-one 4-phosphate + Formate (R07281, EC 4.1.99.12). Catalysed by 3,4-dihydroxy 2-butanone 4-phosphate synthase: BADSM9389_35300.
6) 5-Amino-6-(1-D-ribitylamino)uracil + L-3,4-Dihydroxybutan-2-one 4-phosphate <=> 6,7-Dimethyl-8-(D-ribityl)lumazine. 5-Amino-6-(1-D-ribitylamino)uracil + L-3,4-Dihydroxybutan-2-one 4-phosphate <=> 6,7-Dimethyl-8-(D-ribityl)lumazine + 2 H2O + Orthophosphate (R04457, EC 2.5.1.78). Catalysed by 6,7-dimethyl-8-ribityllumazine synthase: BADSM9389_32290.
7) 6,7-Dimethyl-8-(D-ribityl)lumazine <=> Riboflavin. 2 6,7-Dimethyl-8-(D-ribityl)lumazine <=> Riboflavin + 5-Amino-6-(1-D-ribitylamino)uracil (R00066, EC 2.5.1.9). Catalysed by riboflavin synthase: BADSM9389_19270.
8) Riboflavin <=> FMN. ATP + Riboflavin <=> ADP + FMN (R00549, EC 2.7.1.26). Catalysed by riboflavin kinase / FMN adenylyltransferase: BADSM9389_06340.
9) FMN <=> FAD. ATP + FMN <=> Diphosphate + FAD (R00161, EC 2.7.7.2). Catalysed by riboflavin kinase / FMN adenylyltransferase: BADSM9389_06340.

## Menaquinone biosynthesis, chorismate (+ polyprenyl-PP) => menaquinol (module M00116, complete in this genome)
1) Chorismate <=> Isochorismate (R01717, EC 5.4.4.2). Catalysed by isochorismate synthase: BADSM9389_30910; menaquinone-specific isochorismate synthase: BADSM9389_29190.
2) Isochorismate <=> 2-Succinyl-5-enolpyruvyl-6-hydroxy-3-cyclohexene-1-carboxylate. Isochorismate + 2-Oxoglutarate <=> 2-Succinyl-5-enolpyruvyl-6-hydroxy-3-cyclohexene-1-carboxylate + CO2 (R08165, EC 2.2.1.9). Catalysed by 2-succinyl-5-enolpyruvyl-6-hydroxy-3-cyclohexene-1-carboxylate synthase: BADSM9389_29180.
3) 2-Succinyl-5-enolpyruvyl-6-hydroxy-3-cyclohexene-1-carboxylate <=> (1R,6R)-6-Hydroxy-2-succinylcyclohexa-2,4-diene-1-carboxylate. 2-Succinyl-5-enolpyruvyl-6-hydroxy-3-cyclohexene-1-carboxylate <=> (1R,6R)-6-Hydroxy-2-succinylcyclohexa-2,4-diene-1-carboxylate + Pyruvate (R08166, EC 4.2.99.20). Catalysed by 2-succinyl-6-hydroxy-2,4-cyclohexadiene-1-carboxylate synthase: BADSM9389_29170.
4) (1R,6R)-6-Hydroxy-2-succinylcyclohexa-2,4-diene-1-carboxylate <=> 2-Succinylbenzoate. 2-Succinylbenzoate + H2O <=> (1R,6R)-6-Hydroxy-2-succinylcyclohexa-2,4-diene-1-carboxylate (R04031, EC 4.2.1.113). Catalysed by o-succinylbenzoate synthase: BADSM9389_29150.
5) 2-Succinylbenzoate <=> 2-Succinylbenzoyl-CoA. ATP + 2-Succinylbenzoate + CoA <=> AMP + Diphosphate + 2-Succinylbenzoyl-CoA (R04030, EC 6.2.1.26). Catalysed by o-succinylbenzoate---CoA ligase: BADSM9389_29140.
6) 2-Succinylbenzoyl-CoA <=> 1,4-Dihydroxy-2-naphthoyl-CoA. 2-Succinylbenzoyl-CoA <=> 1,4-Dihydroxy-2-naphthoyl-CoA + H2O (R07263, EC 4.1.3.36). Catalysed by naphthoate synthase: BADSM9389_29160.
7) 1,4-Dihydroxy-2-naphthoyl-CoA <=> 1,4-Dihydroxy-2-naphthoate. 1,4-Dihydroxy-2-naphthoyl-CoA + H2O <=> 1,4-Dihydroxy-2-naphthoate + CoA (R07262, EC 3.1.2.28). Catalysed by 1,4-dihydroxy-2-naphthoyl-CoA hydrolase: BADSM9389_24150.
8) 1,4-Dihydroxy-2-naphthoate + all-trans-Polyprenyl diphosphate <=> Demethylmenaquinol. all-trans-Polyprenyl diphosphate + 1,4-Dihydroxy-2-naphthoate <=> Demethylmenaquinol + Diphosphate + CO2 (R10757, EC 2.5.1.74). Catalysed by 1,4-dihydroxy-2-naphthoate polyprenyltransferase: BADSM9389_40720.
9) Demethylmenaquinol <=> Menaquinol. Demethylmenaquinol + S-Adenosyl-L-methionine <=> Menaquinol + S-Adenosyl-L-homocysteine (R09736, EC 2.1.1.163). Catalysed by demethylmenaquinone methyltransferase / 2-methoxy-6-polyprenyl-1,4-benzoquinol methylase: ubiE (BADSM9389_39670).

## Ubiquinone biosynthesis, prokaryotes, chorismate (+ polyprenyl-PP) => ubiquinol (module M00117, complete in this genome)
1) Chorismate <=> 4-Hydroxybenzoate. 4-Hydroxybenzoate + Pyruvate <=> Chorismate (R01302, EC 4.1.3.40). Catalysed by chorismate lyase: BADSM9389_38870.
2) 4-Hydroxybenzoate + all-trans-Polyprenyl diphosphate <=> 4-Hydroxy-3-polyprenylbenzoate. all-trans-Polyprenyl diphosphate + 4-Hydroxybenzoate <=> 4-Hydroxy-3-polyprenylbenzoate + Diphosphate (R05000, EC 2.5.1.39). Catalysed by 4-hydroxybenzoate polyprenyltransferase: BADSM9389_38860.
3) 4-Hydroxy-3-polyprenylbenzoate <=> 2-Polyprenylphenol. 2-Polyprenylphenol + CO2 <=> 4-Hydroxy-3-polyprenylbenzoate (R04985, EC 4.1.1.98). Catalysed by 4-hydroxy-3-polyprenylbenzoate decarboxylase: BADSM9389_39580; flavin prenyltransferase: BADSM9389_12350.
4) 2-Polyprenylphenol <=> 2-Polyprenyl-6-hydroxyphenol. 2-Polyprenylphenol + NADPH + H+ + Oxygen <=> 2-Polyprenyl-6-hydroxyphenol + NADP+ + H2O (R08768, EC 1.14.13.240). Catalysed by 2-polyprenylphenol 6-hydroxylase: BADSM9389_07420.
5) 2-Polyprenyl-6-hydroxyphenol <=> 2-Polyprenyl-6-methoxyphenol. 2-Polyprenyl-6-hydroxyphenol + S-Adenosyl-L-methionine <=> 2-Polyprenyl-6-methoxyphenol + S-Adenosyl-L-homocysteine (R08769, EC 2.1.1.222). Catalysed by 2-polyprenyl-6-hydroxyphenyl methylase / 3-demethylubiquinone-9 3-methyltransferase: BADSM9389_28990.
6) 2-Polyprenyl-6-methoxyphenol <=> 2-Methoxy-6-all-trans-polyprenyl-1,4-benzoquinol. 2-Polyprenyl-6-methoxyphenol + Oxygen <=> 2-Methoxy-6-all-trans-polyprenyl-1,4-benzoquinol + H2O (R12658, EC 1.14.13.-). Catalysed by 2-octaprenyl-6-methoxyphenol hydroxylase: BADSM9389_07410.
7) 2-Methoxy-6-all-trans-polyprenyl-1,4-benzoquinol <=> 5-Methoxy-2-methyl-3-(all-trans-polyprenyl)benzene-1,4-diol. S-Adenosyl-L-methionine + 2-Methoxy-6-all-trans-polyprenyl-1,4-benzoquinol <=> S-Adenosyl-L-homocysteine + 5-Methoxy-2-methyl-3-(all-trans-polyprenyl)benzene-1,4-diol (R09737, EC 2.1.1.201). Catalysed by demethylmenaquinone methyltransferase / 2-methoxy-6-polyprenyl-1,4-benzoquinol methylase: ubiE.
8) 5-Methoxy-2-methyl-3-(all-trans-polyprenyl)benzene-1,4-diol <=> 3-Demethylubiquinol. 5-Methoxy-2-methyl-3-(all-trans-polyprenyl)benzene-1,4-diol + Reduced acceptor + Oxygen <=> 3-Demethylubiquinol + Acceptor + H2O (R12067, EC 1.14.99.60). Catalysed by 3-demethoxyubiquinol 3-hydroxylase: ubiF (BADSM9389_29480).
9) 3-Demethylubiquinol <=> Ubiquinol. S-Adenosyl-L-methionine + 3-Demethylubiquinol <=> S-Adenosyl-L-homocysteine + Ubiquinol (R12657, EC 2.1.1.64). Catalysed by 2-polyprenyl-6-hydroxyphenyl methylase / 3-demethylubiquinone-9 3-methyltransferase: BADSM9389_28990.

## Thiamine biosynthesis, prokaryotes, AIR (+ DXP/tyrosine) => TMP/TPP (module M00127, complete in this genome)
1) Sulfur-carrier protein <=> Adenylyl-[sulfur-carrier protein]. Sulfur-carrier protein + ATP <=> Adenylyl-[sulfur-carrier protein] + Diphosphate (R07459, EC 2.7.7.73). Catalysed by sulfur carrier protein ThiS adenylyltransferase: BADSM9389_39210.
2) Adenylyl-[sulfur-carrier protein] <=> Thiocarboxy-[sulfur-carrier protein]. [Enzyme]-S-sulfanylcysteine + Adenylyl-[sulfur-carrier protein] + Reduced acceptor <=> AMP + Thiocarboxy-[sulfur-carrier protein] + [Enzyme]-cysteine + Acceptor (R07461, EC 2.8.1.4). Catalysed by tRNA uracil 4-sulfurtransferase: thiI (BADSM9389_32210).
3) New starting compound: L-Tyrosine <=> Iminoglycine. L-Tyrosine + S-Adenosyl-L-methionine + Reduced acceptor <=> Iminoglycine + 4-Cresol + 5'-Deoxyadenosine + L-Methionine + Acceptor (R10246, EC 4.1.99.19). Catalysed by 2-iminoacetate synthase: BADSM9389_39240.
4) 1-Deoxy-D-xylulose 5-phosphate + Iminoglycine + Thiocarboxy-[sulfur-carrier protein] <=> 2-[(2R,5Z)-2-Carboxy-4-methylthiazol-5(2H)-ylidene]ethyl phosphate. 1-Deoxy-D-xylulose 5-phosphate + Iminoglycine + Thiocarboxy-[sulfur-carrier protein] <=> 2-[(2R,5Z)-2-Carboxy-4-methylthiazol-5(2H)-ylidene]ethyl phosphate + Sulfur-carrier protein + 2 H2O (R10247, EC 2.8.1.10). Catalysed by thiazole synthase: BADSM9389_39230.
5) 2-[(2R,5Z)-2-Carboxy-4-methylthiazol-5(2H)-ylidene]ethyl phosphate <=> 2-(2-Carboxy-4-methylthiazol-5-yl)ethyl phosphate. Reaction R09977.
6) New starting compound: Aminoimidazole ribotide <=> 4-Amino-2-methyl-5-(phosphooxymethyl)pyrimidine. Aminoimidazole ribotide + S-Adenosyl-L-methionine <=> 4-Amino-2-methyl-5-(phosphooxymethyl)pyrimidine + 5'-Deoxyadenosine + L-Methionine + Formate + CO (R03472, EC 4.1.99.17). Catalysed by phosphomethylpyrimidine synthase: BADSM9389_39190.
7) 4-Amino-2-methyl-5-(phosphooxymethyl)pyrimidine <=> 4-Amino-5-hydroxymethyl-2-methylpyrimidine diphosphate. ATP + 4-Amino-2-methyl-5-(phosphooxymethyl)pyrimidine <=> ADP + 4-Amino-5-hydroxymethyl-2-methylpyrimidine diphosphate (R04509, EC 2.7.4.7). Catalysed by hydroxymethylpyrimidine/phosphomethylpyrimidine kinase: BADSM9389_14380.
8) 4-Amino-5-hydroxymethyl-2-methylpyrimidine diphosphate + 2-(2-Carboxy-4-methylthiazol-5-yl)ethyl phosphate <=> Thiamin monophosphate. 4-Amino-5-hydroxymethyl-2-methylpyrimidine diphosphate + 2-(2-Carboxy-4-methylthiazol-5-yl)ethyl phosphate <=> Thiamin monophosphate + Diphosphate + CO2 (R10712, EC 2.5.1.3). Catalysed by thiamine-phosphate pyrophosphorylase: BADSM9389_39200.
9) Thiamin monophosphate <=> Thiamin diphosphate. ATP + Thiamin monophosphate <=> ADP + Thiamin diphosphate (R00617, EC 2.7.4.16). Catalysed by thiamine-monophosphate kinase: BADSM9389_32270.

## Deoxyribonucleotide biosynthesis, ADP/GDP/CDP/UDP => dATP/dGTP/dCTP/dUTP (module M00053, complete in this genome)
1) ADP <=> dADP. dADP + Thioredoxin disulfide + H2O <=> Thioredoxin + ADP (R02017, EC 1.17.4.1). Catalysed by ribonucleoside-diphosphate reductase alpha chain: BADSM9389_09670, BADSM9389_29000; ribonucleoside-diphosphate reductase beta chain: nrdF (BADSM9389_09660), BADSM9389_29010.
2) dADP <=> dATP. ATP + dADP <=> ADP + dATP (R01137, EC 2.7.4.6). Catalysed by nucleoside-diphosphate kinase: BADSM9389_10870.
3) New starting compound: GDP <=> dGDP. dGDP + Thioredoxin disulfide + H2O <=> GDP + Thioredoxin (R02019, EC 1.17.4.1). Catalysed by ribonucleoside-diphosphate reductase alpha chain: BADSM9389_09670, BADSM9389_29000; ribonucleoside-diphosphate reductase beta chain: nrdF, BADSM9389_29010.
4) dGDP <=> dGTP. ATP + dGDP <=> ADP + dGTP (R01857, EC 2.7.4.6). Catalysed by nucleoside-diphosphate kinase: BADSM9389_10870.
5) New starting compound: CDP <=> dCDP. dCDP + Thioredoxin disulfide + H2O <=> Thioredoxin + CDP (R02024, EC 1.17.4.1). Catalysed by ribonucleoside-diphosphate reductase alpha chain: BADSM9389_09670, BADSM9389_29000; ribonucleoside-diphosphate reductase beta chain: nrdF, BADSM9389_29010.
6) dCDP <=> dCTP. ATP + dCDP <=> ADP + dCTP (R02326, EC 2.7.4.6). Catalysed by nucleoside-diphosphate kinase: BADSM9389_10870.
7) New starting compound: UDP <=> dUDP. dUDP + Thioredoxin disulfide + H2O <=> Thioredoxin + UDP (R02018, EC 1.17.4.1). Catalysed by ribonucleoside-diphosphate reductase alpha chain: BADSM9389_09670, BADSM9389_29000; ribonucleoside-diphosphate reductase beta chain: nrdF, BADSM9389_29010.
8) dUDP <=> dUTP. ATP + dUDP <=> ADP + dUTP (R02331, EC 2.7.4.6). Catalysed by nucleoside-diphosphate kinase: BADSM9389_10870.

## Gluconeogenesis, oxaloacetate => fructose-6P (module M00003, complete in this genome)
1) Oxaloacetate <=> Phosphoenolpyruvate. ATP + Oxaloacetate <=> ADP + Phosphoenolpyruvate + CO2 (R00341, EC 4.1.1.49). Catalysed by phosphoenolpyruvate carboxykinase (ATP): pckA (BADSM9389_02960).
2) Phosphoenolpyruvate <=> 2-Phospho-D-glycerate. Reaction R00658 (BADSM9389_09080), as in step 9 of module M00001.
3) 2-Phospho-D-glycerate <=> 3-Phospho-D-glycerate. Reaction R01518 (BADSM9389_13110, BADSM9389_40950, BADSM9389_06100), as in step 8 of module M00001.
4) 3-Phospho-D-glycerate <=> 3-Phospho-D-glyceroyl phosphate. Reaction R01512 (BADSM9389_07230), as in step 7 of module M00001.
5) 3-Phospho-D-glyceroyl phosphate <=> D-Glyceraldehyde 3-phosphate. Reaction R01061 (BADSM9389_20850, BADSM9389_24920), as in step 6 of module M00001.
6) D-Glyceraldehyde 3-phosphate <=> Glycerone phosphate. Reaction R01015 (BADSM9389_40810), as in step 5 of module M00001.
7) Glycerone phosphate + D-Glyceraldehyde 3-phosphate <=> D-Fructose 1,6-bisphosphate. Reaction R01068 (BADSM9389_02310, BADSM9389_07240, BADSM9389_38450, BADSM9389_14430), as in step 4 of module M00001.
8) D-Fructose 1,6-bisphosphate <=> D-Fructose 6-phosphate. D-Fructose 1,6-bisphosphate + H2O <=> D-Fructose 6-phosphate + Orthophosphate (R00762, EC 3.1.3.11). Catalysed by fructose-1,6-bisphosphatase II: BADSM9389_07190, BADSM9389_40770; fructose-1,6-bisphosphatase I: BADSM9389_36820.

## Siroheme biosynthesis, glutamyl-tRNA => siroheme (module M00846, complete in this genome)
1) L-Glutamyl-tRNA(Glu) <=> (S)-4-Amino-5-oxopentanoate. Reaction R04109 (BADSM9389_23630), as in step 2 of module M00121.
2) (S)-4-Amino-5-oxopentanoate <=> 5-Aminolevulinate. Reaction R02272 (hemL), as in step 3 of module M00121.
3) 5-Aminolevulinate <=> Porphobilinogen. Reaction R00036 (BADSM9389_39600), as in step 4 of module M00121.
4) Porphobilinogen <=> Hydroxymethylbilane. Reaction R00084 (BADSM9389_39940), as in step 5 of module M00121.
5) Hydroxymethylbilane <=> Uroporphyrinogen III. Reaction R03165 (BADSM9389_39950), as in step 6 of module M00121.
6) Uroporphyrinogen III <=> Precorrin 2. 2 S-Adenosyl-L-methionine + Uroporphyrinogen III <=> 2 S-Adenosyl-L-homocysteine + Precorrin 2 (R03194, EC 2.1.1.107). Catalysed by uroporphyrin-III C-methyltransferase / precorrin-2 dehydrogenase / sirohydrochlorin ferrochelatase: BADSM9389_03230; uroporphyrin-III C-methyltransferase: BADSM9389_39960.
7) Precorrin 2 <=> Sirohydrochlorin. Precorrin 2 + NAD+ <=> Sirohydrochlorin + NADH + H+ (R03947, EC 1.3.1.76). Catalysed by uroporphyrin-III C-methyltransferase / precorrin-2 dehydrogenase / sirohydrochlorin ferrochelatase: BADSM9389_03230.
8) Sirohydrochlorin <=> Siroheme. Siroheme + 2 H+ <=> Fe2+ + Sirohydrochlorin (R02864, EC 4.99.1.4). Catalysed by uroporphyrin-III C-methyltransferase / precorrin-2 dehydrogenase / sirohydrochlorin ferrochelatase: BADSM9389_03230.

## PreQ1 biosynthesis, GTP => 7-Aminomethyl-7-deazaguanine (module M00988, complete in this genome)
1) GTP <=> Formamidopyrimidine nucleoside triphosphate. Reaction R00428 (folE), as in step 1 of module M00126.
2) Formamidopyrimidine nucleoside triphosphate <=> 2,5-Diaminopyrimidine nucleoside triphosphate. Reaction R05046 (folE), as in step 2 of module M00126.
3) 2,5-Diaminopyrimidine nucleoside triphosphate <=> 2,5-Diamino-6-(5'-triphosphoryl-3',4'-trihydroxy-2'-oxopentyl)-amino-4-oxopyrimidine. Reaction R05048 (folE), as in step 3 of module M00126.
4) 2,5-Diamino-6-(5'-triphosphoryl-3',4'-trihydroxy-2'-oxopentyl)-amino-4-oxopyrimidine <=> 7,8-Dihydroneopterin 3'-triphosphate. Reaction R04639 (folE), as in step 4 of module M00126.
5) 7,8-Dihydroneopterin 3'-triphosphate <=> 6-Carboxy-5,6,7,8-tetrahydropterin. 7,8-Dihydroneopterin 3'-triphosphate + H2O <=> 6-Carboxy-5,6,7,8-tetrahydropterin + Acetaldehyde + Triphosphate (R09959, EC 4.1.2.50). Catalysed by 6-pyruvoyltetrahydropterin/6-carboxytetrahydropterin synthase: queD (BADSM9389_09140).
6) 6-Carboxy-5,6,7,8-tetrahydropterin <=> 7-Carboxy-7-carbaguanine. 6-Carboxy-5,6,7,8-tetrahydropterin <=> 7-Carboxy-7-carbaguanine + Ammonia (R10002, EC 4.3.99.3). Catalysed by 7-carboxy-7-deazaguanine synthase: BADSM9389_09130.
7) 7-Carboxy-7-carbaguanine <=> 7-Cyano-7-carbaguanine. 2 ATP + Ammonia + 7-Carboxy-7-carbaguanine <=> 2 AMP + 2 Diphosphate + 7-Cyano-7-carbaguanine (R09978, EC 6.3.4.20). Catalysed by 7-cyano-7-deazaguanine synthase: queC (BADSM9389_32000).
8) 7-Cyano-7-carbaguanine <=> 7-Aminomethyl-7-carbaguanine. 7-Aminomethyl-7-carbaguanine + 2 NADP+ <=> 7-Cyano-7-carbaguanine + 2 NADPH + 2 H+ (R07605, EC 1.7.1.13). Catalysed by 7-cyano-7-deazaguanine reductase: queF (BADSM9389_08910).

## Shikimate pathway, phosphoenolpyruvate + erythrose-4P => chorismate (module M00022, complete in this genome)
1) Phosphoenolpyruvate + D-Erythrose 4-phosphate <=> 2-Dehydro-3-deoxy-D-arabino-heptonate 7-phosphate. Phosphoenolpyruvate + D-Erythrose 4-phosphate + H2O <=> 2-Dehydro-3-deoxy-D-arabino-heptonate 7-phosphate + Orthophosphate (R01826, EC 2.5.1.54). Catalysed by 3-deoxy-7-phosphoheptulonate synthase: BADSM9389_10090, aroG (BADSM9389_13100), BADSM9389_24220.
2) 2-Dehydro-3-deoxy-D-arabino-heptonate 7-phosphate <=> 3-Dehydroquinate. 2-Dehydro-3-deoxy-D-arabino-heptonate 7-phosphate <=> 3-Dehydroquinate + Orthophosphate (R03083, EC 4.2.3.4). Catalysed by 3-dehydroquinate synthase: BADSM9389_03080.
3) 3-Dehydroquinate <=> 3-Dehydroshikimate. 3-Dehydroquinate <=> 3-Dehydroshikimate + H2O (R03084, EC 4.2.1.10). Catalysed by 3-dehydroquinate dehydratase II: BADSM9389_04280.
4) 3-Dehydroshikimate <=> Shikimate. Shikimate + NADP+ <=> 3-Dehydroshikimate + NADPH + H+ (R02413, EC 1.1.1.25). Catalysed by shikimate dehydrogenase: BADSM9389_03960.
5) Shikimate <=> Shikimate 3-phosphate. ATP + Shikimate <=> ADP + Shikimate 3-phosphate (R02412, EC 2.7.1.71). Catalysed by shikimate kinase: BADSM9389_03070, BADSM9389_32650.
6) Shikimate 3-phosphate <=> 5-O-(1-Carboxyvinyl)-3-phosphoshikimate. Phosphoenolpyruvate + Shikimate 3-phosphate <=> Orthophosphate + 5-O-(1-Carboxyvinyl)-3-phosphoshikimate (R03460, EC 2.5.1.19). Catalysed by 3-phosphoshikimate 1-carboxyvinyltransferase: aroA (BADSM9389_27370).
7) 5-O-(1-Carboxyvinyl)-3-phosphoshikimate <=> Chorismate. 5-O-(1-Carboxyvinyl)-3-phosphoshikimate <=> Chorismate + Orthophosphate (R01714, EC 4.2.3.5). Catalysed by chorismate synthase: aroC (BADSM9389_12170).

## Pyridoxal phosphate biosynthesis, erythrose-4P => pyridoxal-P (module M00124, complete in this genome)
1) D-Erythrose 4-phosphate <=> 4-Phospho-D-erythronate. D-Erythrose 4-phosphate + NAD+ + H2O <=> 4-Phospho-D-erythronate + NADH + H+ (R01825, EC 1.2.1.72). Catalysed by D-erythrose 4-phosphate dehydrogenase: BADSM9389_07220.
2) 4-Phospho-D-erythronate <=> 2-Oxo-3-hydroxy-4-phosphobutanoate. 4-Phospho-D-erythronate + NAD+ <=> 2-Oxo-3-hydroxy-4-phosphobutanoate + NADH + H+ (R04210, EC 1.1.1.290). Catalysed by erythronate-4-phosphate dehydrogenase: pdxB (BADSM9389_12260).
3) 2-Oxo-3-hydroxy-4-phosphobutanoate <=> O-Phospho-4-hydroxy-L-threonine. O-Phospho-4-hydroxy-L-threonine + 2-Oxoglutarate <=> 2-Oxo-3-hydroxy-4-phosphobutanoate + L-Glutamate (R05085, EC 2.6.1.52). Catalysed by phosphoserine aminotransferase: BADSM9389_27380.
4) O-Phospho-4-hydroxy-L-threonine <=> 2-Amino-3-oxo-4-phosphonooxybutyrate. O-Phospho-4-hydroxy-L-threonine + NAD+ <=> 2-Amino-3-oxo-4-phosphonooxybutyrate + NADH + H+ (R05681, EC 1.1.1.262). Catalysed by 4-hydroxythreonine-4-phosphate dehydrogenase: BADSM9389_06730.
5) 2-Amino-3-oxo-4-phosphonooxybutyrate <=> 3-Amino-2-oxopropyl phosphate. 2-Amino-3-oxo-4-phosphonooxybutyrate <=> 3-Amino-2-oxopropyl phosphate + CO2 (R07406, EC 1.1.1.262). Catalysed by 4-hydroxythreonine-4-phosphate dehydrogenase: BADSM9389_06730.
6) 3-Amino-2-oxopropyl phosphate <=> Pyridoxine phosphate. 3-Amino-2-oxopropyl phosphate + 1-Deoxy-D-xylulose 5-phosphate <=> Pyridoxine phosphate + Orthophosphate + 2 H2O (R05838, EC 2.6.99.2). Catalysed by pyridoxine 5-phosphate synthase: BADSM9389_10460.
7) Pyridoxine phosphate <=> Pyridoxal phosphate. Pyridoxine phosphate + Oxygen <=> Hydrogen peroxide + Pyridoxal phosphate (R00278, EC 1.4.3.5). Catalysed by pyridoxamine 5'-phosphate oxidase: BADSM9389_19530.

## UDP-MurNAc biosynthesis, Fru-6P => UDP-MurNAc (module M00995, complete in this genome)
1) D-Fructose 6-phosphate <=> D-Glucosamine 6-phosphate. L-Glutamine + D-Fructose 6-phosphate <=> L-Glutamate + D-Glucosamine 6-phosphate (R00768, EC 2.6.1.16). Catalysed by glutamine---fructose-6-phosphate transaminase (isomerizing): BADSM9389_41950.
2) D-Glucosamine 6-phosphate <=> alpha-D-Glucosamine 1-phosphate. alpha-D-Glucosamine 1-phosphate <=> D-Glucosamine 6-phosphate (R02060, EC 5.4.2.10). Catalysed by phosphoglucosamine mutase: BADSM9389_04990.
3) alpha-D-Glucosamine 1-phosphate <=> N-Acetyl-alpha-D-glucosamine 1-phosphate. Acetyl-CoA + alpha-D-Glucosamine 1-phosphate <=> CoA + N-Acetyl-alpha-D-glucosamine 1-phosphate (R05332, EC 2.3.1.157). Catalysed by bifunctional UDP-N-acetylglucosamine pyrophosphorylase / glucosamine-1-phosphate N-acetyltransferase: BADSM9389_41940.
4) N-Acetyl-alpha-D-glucosamine 1-phosphate <=> UDP-N-acetyl-alpha-D-glucosamine. UTP + N-Acetyl-alpha-D-glucosamine 1-phosphate <=> Diphosphate + UDP-N-acetyl-alpha-D-glucosamine (R00416, EC 2.7.7.23). Catalysed by bifunctional UDP-N-acetylglucosamine pyrophosphorylase / glucosamine-1-phosphate N-acetyltransferase: BADSM9389_41940.
5) UDP-N-acetyl-alpha-D-glucosamine <=> UDP-N-acetyl-3-(1-carboxyvinyl)-D-glucosamine. Phosphoenolpyruvate + UDP-N-acetyl-alpha-D-glucosamine <=> UDP-N-acetyl-3-(1-carboxyvinyl)-D-glucosamine + Orthophosphate (R00660, EC 2.5.1.7). Catalysed by UDP-N-acetylglucosamine 1-carboxyvinyltransferase: BADSM9389_04830.
6) UDP-N-acetyl-3-(1-carboxyvinyl)-D-glucosamine <=> UDP-N-acetylmuramate. UDP-N-acetylmuramate + NAD+ <=> UDP-N-acetyl-3-(1-carboxyvinyl)-D-glucosamine + NADH + H+ (R03191, EC 1.3.1.98). Catalysed by UDP-N-acetylmuramate dehydrogenase: BADSM9389_39460. Alternatively: UDP-N-acetylmuramate + NADP+ <=> UDP-N-acetyl-3-(1-carboxyvinyl)-D-glucosamine + NADPH + H+ (R03192, EC 1.3.1.98). Catalysed by UDP-N-acetylmuramate dehydrogenase: BADSM9389_39460.

## Tryptophan biosynthesis, chorismate => tryptophan (module M00023, complete in this genome)
1) Chorismate <=> Anthranilate. Chorismate + Ammonia <=> Anthranilate + Pyruvate + H2O (R00985, EC 4.1.3.27). Catalysed by anthranilate synthase component I: BADSM9389_20080; anthranilate synthase/phosphoribosyltransferase: trpD (BADSM9389_20070). Alternatively: Chorismate + L-Glutamine <=> Anthranilate + Pyruvate + L-Glutamate (R00986, EC 4.1.3.27). Catalysed by anthranilate synthase component I: BADSM9389_20080; anthranilate synthase/phosphoribosyltransferase: trpD.
2) Anthranilate <=> N-(5-Phospho-D-ribosyl)anthranilate. N-(5-Phospho-D-ribosyl)anthranilate + Diphosphate <=> Anthranilate + 5-Phospho-alpha-D-ribose 1-diphosphate (R01073, EC 2.4.2.18). Catalysed by anthranilate synthase/phosphoribosyltransferase: trpD.
3) N-(5-Phospho-D-ribosyl)anthranilate <=> 1-(2-Carboxyphenylamino)-1-deoxy-D-ribulose 5-phosphate (R03509, EC 5.3.1.24). Catalysed by indole-3-glycerol phosphate synthase / phosphoribosylanthranilate isomerase: BADSM9389_20060.
4) 1-(2-Carboxyphenylamino)-1-deoxy-D-ribulose 5-phosphate <=> Indoleglycerol phosphate. 1-(2-Carboxyphenylamino)-1-deoxy-D-ribulose 5-phosphate <=> Indoleglycerol phosphate + CO2 + H2O (R03508, EC 4.1.1.48). Catalysed by indole-3-glycerol phosphate synthase / phosphoribosylanthranilate isomerase: BADSM9389_20060.
5) Indoleglycerol phosphate <=> L-Tryptophan. L-Serine + Indoleglycerol phosphate <=> L-Tryptophan + D-Glyceraldehyde 3-phosphate + H2O (R02722, EC 4.2.1.20). Catalysed by tryptophan synthase alpha chain: BADSM9389_20040; tryptophan synthase beta chain: trpB (BADSM9389_20050).

## De novo pyrimidine biosynthesis, glutamine (+ PRPP) => UMP (module M00051, complete in this genome)
1) L-Glutamine <=> Carbamoyl phosphate. 2 ATP + L-Glutamine + HCO3- + H2O <=> 2 ADP + Orthophosphate + L-Glutamate + Carbamoyl phosphate (R00575, EC 6.3.5.5). Catalysed by carbamoyl-phosphate synthase large subunit: carB (BADSM9389_06640); carbamoyl-phosphate synthase small subunit: BADSM9389_06630.
2) Carbamoyl phosphate <=> N-Carbamoyl-L-aspartate. Carbamoyl phosphate + L-Aspartate <=> Orthophosphate + N-Carbamoyl-L-aspartate (R01397, EC 2.1.3.2). Catalysed by aspartate carbamoyltransferase catalytic subunit: BADSM9389_05300; aspartate carbamoyltransferase regulatory subunit: BADSM9389_05290.
3) N-Carbamoyl-L-aspartate <=> (S)-Dihydroorotate. (S)-Dihydroorotate + H2O <=> N-Carbamoyl-L-aspartate (R01993, EC 3.5.2.3). Catalysed by dihydroorotase: BADSM9389_25950, BADSM9389_36510.
4) (S)-Dihydroorotate <=> Orotate. (S)-Dihydroorotate + Quinone <=> Orotate + Hydroquinone (R01868, EC 1.3.5.2). Catalysed by dihydroorotate dehydrogenase: BADSM9389_27070.
5) Orotate + 5-Phospho-alpha-D-ribose 1-diphosphate <=> Orotidine 5'-phosphate. Orotidine 5'-phosphate + Diphosphate <=> Orotate + 5-Phospho-alpha-D-ribose 1-diphosphate (R01870, EC 2.4.2.10). Catalysed by orotate phosphoribosyltransferase: BADSM9389_41220.
6) Orotidine 5'-phosphate <=> UMP. Orotidine 5'-phosphate <=> UMP + CO2 (R00965, EC 4.1.1.23). Catalysed by orotidine-5'-phosphate decarboxylase: BADSM9389_20260.

## Glyoxylate cycle (module M00012, complete in this genome)
1) Acetyl-CoA + Oxaloacetate <=> Citrate. Reaction R00351 (BADSM9389_12750), as in step 1 of module M00009.
2) Citrate <=> cis-Aconitate. Reaction R01325 (BADSM9389_20200, BADSM9389_34270), as in step 2 of module M00009.
3) cis-Aconitate <=> Isocitrate. Reaction R01900 (BADSM9389_20200, BADSM9389_34270), as in step 2 of module M00009.
4) Isocitrate <=> Glyoxylate. Isocitrate <=> Succinate + Glyoxylate (R00479, EC 4.1.3.1). Catalysed by isocitrate/methylisocitrate lyase: BADSM9389_39020.
5) Acetyl-CoA + Glyoxylate <=> (S)-Malate. (S)-Malate + CoA <=> Acetyl-CoA + H2O + Glyoxylate (R00472, EC 2.3.3.9). Catalysed by malate synthase: BADSM9389_39030.
6) (S)-Malate <=> Oxaloacetate. Reaction R00342 (BADSM9389_04480), as in step 10 of module M00009.

## Und-P-alpha-L-Ara4N biosynthesis, UDP-Glc => UDP-L-Ara4FN => Und-P-alpha-L-Ara4N (module M00761, complete in this genome)
1) UDP-glucose <=> UDP-glucuronate. UDP-glucose + H2O + 2 NAD+ <=> UDP-glucuronate + 2 NADH + 2 H+ (R00286, EC 1.1.1.22). Catalysed by UDPglucose 6-dehydrogenase: BADSM9389_23270.
2) UDP-glucuronate <=> UDP-L-Ara4O. UDP-glucuronate + NAD+ <=> UDP-L-Ara4O + CO2 + NADH + H+ (R07658, EC 1.1.1.305). Catalysed by UDP-4-amino-4-deoxy-L-arabinose formyltransferase / UDP-glucuronic acid dehydrogenase (UDP-4-keto-hexauronic acid decarboxylating): BADSM9389_18930.
3) UDP-L-Ara4O <=> UDP-L-Ara4N. UDP-L-Ara4O + L-Glutamate <=> UDP-L-Ara4N + 2-Oxoglutarate (R07659, EC 2.6.1.87). Catalysed by UDP-4-amino-4-deoxy-L-arabinose-oxoglutarate aminotransferase: BADSM9389_18910.
4) UDP-L-Ara4N <=> UDP-L-Ara4FN. 10-Formyltetrahydrofolate + UDP-L-Ara4N <=> Tetrahydrofolate + UDP-L-Ara4FN (R07660, EC 2.1.2.13). Catalysed by UDP-4-amino-4-deoxy-L-arabinose formyltransferase / UDP-glucuronic acid dehydrogenase (UDP-4-keto-hexauronic acid decarboxylating): BADSM9389_18930.
5) UDP-L-Ara4FN <=> Undecaprenyl phosphate alpha-L-Ara4FN. UDP-L-Ara4FN + di-trans,poly-cis-Undecaprenyl phosphate <=> Undecaprenyl phosphate alpha-L-Ara4FN + UDP (R07661, EC 2.4.2.53). Catalysed by undecaprenyl-phosphate 4-deoxy-4-formamido-L-arabinose transferase: BADSM9389_18920.
6) Undecaprenyl phosphate alpha-L-Ara4FN <=> Undecaprenyl phosphate alpha-L-Ara4N. Undecaprenyl phosphate alpha-L-Ara4FN + H2O <=> Undecaprenyl phosphate alpha-L-Ara4N + Formate (R07662, EC 3.5.1.-). Catalysed by undecaprenyl phosphate-alpha-L-ara4FN deformylase: BADSM9389_18940.

## Pyrimidine deoxyribonucleotide biosynthesis, UDP => dTTP (module M00938, complete in this genome)
1) UDP <=> dUDP. Reaction R02018 (BADSM9389_09670, BADSM9389_29000, nrdF, BADSM9389_29010), as in step 7 of module M00053.
2) dUDP <=> dUTP. Reaction R02331 (BADSM9389_10870), as in step 8 of module M00053.
3) dUTP <=> dUMP. dUTP + H2O <=> dUMP + Diphosphate (R02100, EC 3.6.1.23). Catalysed by dUTP diphosphatase: BADSM9389_41200.
4) dUMP <=> dTMP. dUMP + 5,10-Methylenetetrahydrofolate <=> Dihydrofolate + dTMP (R02101, EC 2.1.1.45). Catalysed by thymidylate synthase: BADSM9389_08640.
5) dTMP <=> dTDP. ATP + dTMP <=> ADP + dTDP (R02094, EC 2.7.4.9). Catalysed by dTMP kinase: BADSM9389_25590.
6) dTDP <=> dTTP. ATP + dTDP <=> ADP + dTTP (R02093, EC 2.7.4.6). Catalysed by nucleoside-diphosphate kinase: BADSM9389_10870.

## Adenine ribonucleotide degradation, AMP => Urate (module M00958, complete in this genome)
1) AMP <=> IMP. Reaction R00181.
2) IMP <=> Inosine. IMP + H2O <=> Inosine + Orthophosphate (R01126, EC 3.1.3.5, 3.1.3.-). Catalysed by 5'-nucleotidase: BADSM9389_29400; 5'/3'-nucleotidase: surE (BADSM9389_09270); 5'-nucleotidase / UDP-sugar diphosphatase: ushA (BADSM9389_31480); GMP/IMP 5'-nucleotidase: BADSM9389_02990.
